One subsystem of Path2Models BMID000000141951, a genome-scale metabolic model of Lactobacillus plantarum (strain ATCC BAA-793 / NCIMB 8826 / WCFS1): 11 reactions and 7 genes.
The model assigns no subsystems; reactions are grouped by the KEGG pathway of their KEGG reaction, so a group may be only a fragment of its pathway. Arrows are two-way because the pipeline did not curate directions.

reaction | equation | compartment | EC | gene rule | PMID
2-polyprenylphenol,NADPH:oxygen oxidoreductase (6-hydroxylating) | H2O + NADP(+) + 2-Polyprenyl-6-hydroxyphenol ⇌ H(+) + dioxygen + 2-Polyprenylphenol + NADPH | intracellular | - | lp_3464 | -
4-hydroxy-3-polyprenylbenzoate carboxy-lyase | H(+) + 4-Hydroxy-3-polyprenylbenzoate ⇌ CO(2) + 2-Polyprenylphenol | intracellular | 4.1.1.- | lp_0271 or lp_2945 | -
3-octaprenyl-4-hydroxybenzoate carboxy-lyase | H(+) + 4-hydroxy-3-octaprenylbenzoate ⇌ CO(2) + 2-octaprenylphenol | intracellular | 4.1.1.- | lp_0271 or lp_2945 | -
R04987 | 3-(all-trans-octaprenyl)benzene-1,2-diol + H2O + NADP(+) ⇌ H(+) + 2-octaprenylphenol + dioxygen + NADPH | intracellular | 1.14.13.- | lp_3464 | -
all-trans-polyprenyl diphosphate:1,4-dihydroxy-2-naphthoate polyprenyltransferase | 1,4-dihydroxy-2-naphthoate + all-trans-Octaprenyl diphosphate ⇌ diphosphate(3-) + CO(2) + 2-Demethylmenaquinone | intracellular | 2.5.1.74 | lp_1135 or lp_1715 | -
S-adenosyl-L-methione:demethylmenaquinone methyltransferase | H(+) + S-adenosyl-L-homocysteine + Menaquinone ⇌ S-adenosyl-L-methionine + 2-Demethylmenaquinone | intracellular | 2.1.1.163 | lp_3431 | -
R06859 | H(+) + Phylloquinone + S-adenosyl-L-homocysteine ⇌ S-adenosyl-L-methionine + demethylphylloquinone | intracellular | 2.1.1.163 | lp_3431 | -
R06858 | 1,4-dihydroxy-2-naphthoate + Phytyl diphosphate ⇌ diphosphate(3-) + CO(2) + demethylphylloquinone | intracellular | 2.5.1.- | lp_1135 or lp_1715 | -
R08774 | S-adenosyl-L-homocysteine + 2-Polyprenyl-3-methyl-6-methoxy-1,4-benzoquinone ⇌ S-adenosyl-L-methionine + 2-Polyprenyl-6-methoxy-1,4-benzoquinone | intracellular | 2.1.1.201 | lp_3431 | -
methyltransferase | H(+) + S-adenosyl-L-homocysteine + 2-Octaprenyl-3-methyl-6-methoxy-1,4-benzoquinone ⇌ S-adenosyl-L-methionine + 6-methoxy-2-octaprenyl-1,4-benzoquinone | intracellular | 2.1.1.163, 2.1.1.201 | lp_3431 | -
L-tyrosine:2-oxoglutarate aminotransferase | 2-oxoglutarate + L-tyrosine zwitterion ⇌ 3-(4-hydroxyphenyl)pyruvate + L-glutamate | intracellular | 2.6.1.1, 2.6.1.5, 2.6.1.57, 2.6.1.9 | lp_2551 | -

Genes: lp_3464, lp_0271, lp_2945, lp_3431, lp_1135, lp_1715, lp_2551

Subsystem: Ubiquinone and other terpenoid-quinone biosynthesis